One subsystem of BOFsensitivity_Yl (jdtibochab/sensitivityAnalysis), a genome-scale metabolic model of Yarrowia lipolytica CLIB122: 22 reactions and 9 genes.

- Reduced glutathione [cytosol] → Reduced glutathione [vacuole]. glutathione transport, encoded by YALI0E25069g or YALI0F12089g. Closed in the default model.
- Glycogen [cytosol] → Glycogen [vacuole]. glycogen vacuolar 'transport' via autophagy, no gene assigned. Closed in the default model.
- H+ [vacuole] + L-Aspartate [vacuole] → H+ [cytosol] + L-Aspartate [cytosol]. L-aspartate transport, encoded by YALI0D11836g. Closed in the default model.
- H+ [vacuole] + L-Glutamate [vacuole] → H+ [cytosol] + L-Glutamate [cytosol]. L-glutamate transport, encoded by YALI0D11836g. Closed in the default model.
- Putrescine [cytosol] + H+ [vacuole] → H+ [cytosol] + Putrescine [vacuole]. putrescine transport, encoded by YALI0A15576g or YALI0F07062g. Closed in the default model.
- Spermidine [cytosol] + H+ [vacuole] → H+ [cytosol] + Spermidine [vacuole]. spermidine transport, encoded by YALI0A15576g or YALI0F07062g. Closed in the default model.
- Spermine [cytosol] + H+ [vacuole] → H+ [cytosol] + Spermine [vacuole]. spermine transport, encoded by YALI0B21142g or YALI0A15576g or YALI0F07062g. Closed in the default model.
- D-Glucose [cytosol] → D-Glucose [vacuole]. glucose transport, vacuolar, no gene assigned. Closed in the default model.
- H+ [cytosol] → H+ [vacuole]. H+ diffusion, no gene assigned. Closed in the default model.
- Phosphate [cytosol] → Phosphate [vacuole]. phosphate transport, no gene assigned. Closed in the default model.
- Trehalose [cytosol] → Trehalose [vacuole]. trehalose vacuolar transport, no gene assigned. Closed in the default model.
- H2O [cytosol] → H2O [vacuole]. water diffusion, no gene assigned. Closed in the default model.
- L-Asparagine [cytosol] + H+ [vacuole] → H+ [cytosol] + L-Asparagine [vacuole]. L-asparagine transport, encoded by YALI0F30063g. Closed in the default model.
- H+ [vacuole] + L-Asparagine [vacuole] → H+ [cytosol] + L-Asparagine [cytosol]. L-aspartate transport, encoded by YALI0E10637g. Closed in the default model.
- L-Glutamine [cytosol] + H+ [vacuole] → H+ [cytosol] + L-Glutamine [vacuole]. L-glutamine transport, encoded by YALI0F30063g. Closed in the default model.
- H+ [vacuole] + L-Glutamine [vacuole] → H+ [cytosol] + L-Glutamine [cytosol]. L-glutamine transport, encoded by YALI0E10637g. Closed in the default model.
- L-Isoleucine [cytosol] + H+ [vacuole] → H+ [cytosol] + L-Isoleucine [vacuole]. L-isoleucine transport, encoded by YALI0F30063g.
- H+ [vacuole] + L-Isoleucine [vacuole] → H+ [cytosol] + L-Isoleucine [cytosol]. L-isoleucine transport, encoded by YALI0E10637g. Closed in the default model.
- L-Leucine [cytosol] + H+ [vacuole] → H+ [cytosol] + L-Leucine [vacuole]. L-leucine transport, vacuoluar, encoded by YALI0F30063g. Closed in the default model.
- H+ [vacuole] + L-Leucine [vacuole] → H+ [cytosol] + L-Leucine [cytosol]. L-leucine transport, vacuoluar, encoded by YALI0E10637g. Closed in the default model.
- L-Tyrosine [cytosol] + H+ [vacuole] → H+ [cytosol] + L-Tyrosine [vacuole]. L-tyrosine transport, encoded by YALI0E18095g or YALI0F30063g. Closed in the default model.
- H+ [vacuole] + L-Tyrosine [vacuole] → H+ [cytosol] + L-Tyrosine [cytosol]. L-tyrosine transport, encoded by YALI0E10637g. Closed in the default model.

Genes: YALI0E25069g, YALI0F12089g, YALI0F30063g, YALI0E10637g, YALI0D11836g, YALI0E18095g, YALI0A15576g, YALI0F07062g, YALI0B21142g

Subsystem: Transport, vacuole